One subsystem of Path2Models BMID000000140499, a genome-scale metabolic model of Bacillus cereus (strain AH820): 1 reaction and 3 genes.
The model assigns no subsystems; reactions are grouped by the KEGG pathway of their KEGG reaction, so a group may be only a fragment of its pathway. Arrows are two-way because the pipeline did not curate directions.

1. (1S,2R)-1-C-(indol-3-yl)glycerol 3-phosphate D-glyceraldehyde-3-phosphate-lyase, EC 4.1.2.8, 4.2.1.20
   indole + D-glyceraldehyde 3-phosphate ⇌ (1S,2R)-1-C-(indol-3-yl)glycerol 3-phosphate(2-)  (intracellular)
   Genes: BCAH820_1322 or MetaCyc_GHSL_1332_MONOMER or MetaCyc_GHSL_1333_MONOMER

Subsystem: Benzoxazinoid biosynthesis